BPE_RA11 (Devlin-Moyer/macaw): Entner-Doudoroff pathway II (non-phosphorylative)
Organism: an organism or community that the file does not name
3 reactions and 3 genes.

1. glycerate 2-kinase (GKI-RXN), EC 2.7.1.165
   ATP + D-glycerate → 2-phospho-D-glycerate + ADP + H+  (system)
   Genes: BP3332

2. enolase;phosphoglycerate enolase;phosphopyruvate hydratase (2PGADEHYDRAT-RXN), EC 4.2.1.11
   2-phospho-D-glycerate ⇌ phosphoenolpyruvate + H2O  (system)
   Genes: BP2386

3. pyruvate kinase (PEPDEPHOS-RXN), EC 2.7.1.40
   ADP + phosphoenolpyruvate + H+ → ATP + pyruvate  (system)
   Genes: BP3333